One subsystem of Path2Models BMID000000141590, a genome-scale metabolic model of Bacillus anthracis str. 'Ames Ancestor': 17 reactions and 20 genes.
The model assigns no subsystems; reactions are grouped by the KEGG pathway of their KEGG reaction, so a group may be only a fragment of its pathway. Arrows are two-way because the pipeline did not curate directions.

- H(+) + H2O + 4-Imidazolone-5-propanoate ⇌ H(+) + N-formimidoyl-L-glutamate(1-) in the intracellular. 4-imidazolone-5-propanoate amidohydrolase (EC 3.5.2.7), encoded by hutI.
- H2O + N-formimidoyl-L-glutamate(1-) ⇌ formamide + L-glutamate in the intracellular. N-Formimino-L-glutamate formiminohydrolase (EC 3.5.3.8), encoded by hutG.
- 3-(imidazol-4-yl)-2-oxopropyl phosphate(2-) + L-glutamate ⇌ L-histidinol phosphate(1-) + 2-oxoglutarate in the intracellular. 5-Amino-2-oxopentanoate:2-oxoglutarate aminotransferase (EC 2.6.1.9), encoded by hisC or hisC.
- L-histidinol(1+) + phosphate ⇌ L-histidinol phosphate(1-) + H2O in the intracellular. L-Histidinol-phosphate phosphohydrolase (EC 3.1.3.15), encoded by GBAA_RS07280.
- H(+) + D-erythro-1-(imidazol-4-yl)glycerol 3-phosphate(2-) + 5-amino-1-(5-phospho-D-ribosyl)imidazole-4-carboxamide(2-) + L-glutamate ⇌ 5-[(5-phospho-1-deoxy-D-ribulos-1-ylimino)methylamino]-1-(5-phospho-D-ribosyl)imidazole-4-carboxamide + L-glutamine zwitterion in the intracellular. R04558 (EC 2.4.2.-, 4.1.3.-), encoded by hisF or hisH.
- 1-(5-phospho-D-ribosyl)-5-[(5-phospho-D-ribosylamino)methylideneamino]imidazole-4-carboxamide(4-) ⇌ 5-[(5-phospho-1-deoxy-D-ribulos-1-ylimino)methylamino]-1-(5-phospho-D-ribosyl)imidazole-4-carboxamide in the intracellular. N-(5'-Phospho-D-ribosylformimino)-5-amino-1- (5''-phospho-D-ribosyl)-4-imidazolecarboxamide ketol-isomerase (EC 5.3.1.16), encoded by hisA.
- L-glutamate + 5-formimidoyltetrahydrofolate(2-) ⇌ N-formimidoyl-L-glutamate(1-) + (6S)-5,6,7,8-tetrahydrofolate in the intracellular. 5-Formiminotetrahydrofolate:L-glutamate N-formiminotransferase (EC 2.1.2.5, 4.3.1.4), encoded by hutG.
- H(+) + 4-Imidazolone-5-propanoate ⇌ H(+) + H2O + trans-urocanate in the intracellular. 4,5-Dihydro-4-oxo-5-imidazolepropanoate hydro-lyase (EC 4.2.1.49), encoded by hutU.
- NH4(+) + trans-urocanate ⇌ L-histidine zwitterion in the intracellular. L-histidine ammonia-lyase (urocanate-forming) (EC 4.3.1.3), encoded by hutH.
- H2O + L-histidinal + NAD(+) ⇌ 2 H(+) + NADH(2-) + L-histidine zwitterion in the intracellular. L-histidinal:NAD+ oxidoreductase (EC 1.1.1.23), encoded by hisD.
- H(+) + S-adenosyl-L-homocysteine + N(pros)-methyl-L-histidine ⇌ L-histidine zwitterion + S-adenosyl-L-methionine in the intracellular. S-adenosyl-L-methionine:L-histidine N-methyltransferase (EC 2.1.1.-), encoded by rlmD.
- 2 H(+) + NADH(2-) + imidazole-4-acetate ⇌ imidazole-4-acetaldehyde + H2O + NAD(+) in the intracellular. Imidazole acetaldehyde:NAD+ oxidoreductase (EC 1.2.1.3), encoded by GBAA_RS06625 or GBAA_RS13965 or dhaS.
- H(+) + NADH(2-) + L-histidinal ⇌ L-histidinol(1+) + NAD(+) in the intracellular. L-Histidinol:NAD+ oxidoreductase (EC 1.1.1.23), encoded by hisD.
- H2O + N(tele)-methylhistaminium + dioxygen ⇌ NH4(+) + hydrogen peroxide + 1-methylimidazole-4-acetaldehyde in the intracellular. N-Methylhistamine:oxygen oxidoreductase (deaminating) (copper-containing) (EC 1.4.3.4), encoded by GBAA_RS09615 or GBAA_RS10075.
- ATP + 5-phosphoribosyl diphosphate ⇌ diphosphate(3-) + 1-(5-phospho-D-ribosyl)-ATP in the intracellular. 1-(5-phospho-D-ribosyl)-ATP:diphosphate phospho-alpha-D-ribosyl-transferase (EC 2.4.2.17), encoded by hisZ or hisG.
- H(+) + diphosphate(3-) + 1-(5-phosphoribosyl)-5'-AMP ⇌ 1-(5-phospho-D-ribosyl)-ATP + H2O in the intracellular. Phosphoribosyl-ATP pyrophosphohydrolase (EC 3.6.1.31), encoded by hisI.
- 3-(imidazol-4-yl)-2-oxopropyl phosphate(2-) + H2O ⇌ D-erythro-1-(imidazol-4-yl)glycerol 3-phosphate(2-) in the intracellular. D-erythro-1-(Imidazol-4-yl)glycerol 3-phosphate hydro-lyase (EC 4.2.1.19), encoded by hisB.

Subsystem: Histidine metabolism